MegaModel for ASV00257;seqs=100570;samples=517 from 1 members (ModelSEED/MicrobiomeNotebooks): Histidine metabolism
Organism: an organism or community that the file does not name
4 reactions and 4 genes.
The model file names no subsystems; reactions are grouped by the subsystem or pathway that their identifiers have in BiGG, VMH, KEGG or MetaCyc, so a group may be only a fragment of its pathway.

1. Histidase (HISD), EC 4.3.1.3
   L-histidine -> Urocanate + Ammonium  (cytosol)
   Genes: g.1522.peg.1857

2. Urocanase (URCN), EC 4.2.1.49
   H2O + Urocanate -> 4-Imidazolone-5-propanoate  (cytosol)
   Genes: g.1522.peg.1214

3. Imidazolonepropionase (IZPN), EC 3.5.2.7
   4-Imidazolone-5-propanoate + H2O -> N-Formimidoyl-L-glutamate + H+  (cytosol)
   Genes: g.1522.peg.1118

4. Phosphoribosylpyrophosphate Synthetase (PRPPS), EC 2.7.6.1
   alpha-D-Ribose 5-phosphate + ATP <-> AMP + H+ + 5-Phospho-alpha-D-ribose 1-diphosphate  (cytosol)
   Genes: g.1522.peg.134

Genes: g.1522.peg.1857, g.1522.peg.1118, g.1522.peg.134, g.1522.peg.1214